Steroid degradation - Mycobacterium canettii CIPT 140060008
KEGG pathway mcq00984
Organism: Mycobacterium canettii CIPT 140060008 (Prokaryotes > Bacteria > Actinomycetota > Mycobacterium)
Derived from the reference map by orthology, which does not show that the pathway is active here.
Class: Metabolism > Xenobiotics biodegradation and metabolism

[Reactions]
Cholesterol => Cholest-4-en-3-one. Cholesterol + Oxygen <=> Cholest-4-en-3-one + Hydrogen peroxide (R01459, EC 1.1.3.6). Catalysed by cholesterol oxidase: choD (BN44_80068).
Cholest-4-en-3-one => Delta4-Dafachronic acid. Cholest-4-en-3-one + 6 Reduced ferredoxin + 6 H+ + 3 Oxygen <=> Delta4-Dafachronic acid + 6 Oxidized ferredoxin + 4 H2O (R11357, EC 1.14.15.29). Catalysed by cholest-4-en-3-one 26-monooxygenase: cyp (BN44_110037).
Androstenedione => Androsta-1,4-diene-3,17-dione. Androstenedione + Acceptor <=> Androsta-1,4-diene-3,17-dione + Reduced acceptor (R09884, EC 1.3.99.4). Catalysed by 3-oxosteroid 1-dehydrogenase: kstD (BN44_110029).
Androsta-1,4-diene-3,17-dione => 9alpha-Hydroxyandrosta-1,4-diene-3,17-dione. Androsta-1,4-diene-3,17-dione + 2 Reduced ferredoxin + 2 H+ + Oxygen <=> 9alpha-Hydroxyandrosta-1,4-diene-3,17-dione + 2 Oxidized ferredoxin + H2O (R09860, EC 1.14.15.30). Catalysed by 3-ketosteroid 9alpha-monooxygenase subunit A: BN44_110015; 3-ketosteroid 9alpha-monooxygenase subunit B: hmp (BN44_110066).
3-Hydroxy-9,10-secoandrosta-1,3,5(10)-triene-9,17-dione => 3,4-Dihydroxy-9,10-secoandrosta-1,3,5(10)-triene-9,17-dione. 3-Hydroxy-9,10-secoandrosta-1,3,5(10)-triene-9,17-dione + Reduced FMN + Oxygen <=> 3,4-Dihydroxy-9,10-secoandrosta-1,3,5(10)-triene-9,17-dione + FMN + H2O (R09819, EC 1.14.14.12). Catalysed by 3-hydroxy-9,10-secoandrosta-1,3,5(10)-triene-9,17-dione monooxygenase: hsaA (BN44_110065); 3-hydroxy-9,10-secoandrosta-1,3,5(10)-triene-9,17-dione monooxygenase reductase component: BN44_110062.
3,4-Dihydroxy-9,10-secoandrosta-1,3,5(10)-triene-9,17-dione => 3-Hydroxy-5,9,17-trioxo-4,5:9,10-disecoandrosta-1(10),2-dien-4-oate. 3,4-Dihydroxy-9,10-secoandrosta-1,3,5(10)-triene-9,17-dione + Oxygen <=> 3-Hydroxy-5,9,17-trioxo-4,5:9,10-disecoandrosta-1(10),2-dien-4-oate (R04597, EC 1.13.11.25). Catalysed by 3,4-dihydroxy-9,10-secoandrosta-1,3,5(10)-triene-9,17-dione 4,5-dioxygenase: hsaC (BN44_110063).
3-Hydroxy-5,9,17-trioxo-4,5:9,10-disecoandrosta-1(10),2-dien-4-oate => 3-[(3aS,4S,7aS)-7a-Methyl-1,5-dioxo-octahydro-1H-inden-4-yl]propanoate. 3-Hydroxy-5,9,17-trioxo-4,5:9,10-disecoandrosta-1(10),2-dien-4-oate + H2O <=> 3-[(3aS,4S,7aS)-7a-Methyl-1,5-dioxo-octahydro-1H-inden-4-yl]propanoate + (2Z,4Z)-2-Hydroxyhexa-2,4-dienoate (R09883, EC 3.7.1.17). Catalysed by 4,5:9,10-diseco-3-hydroxy-5,9,17-trioxoandrosta-1(10),2-diene-4-oate hydrolase: bphD (BN44_110064).
3-[(3aS,4S,7aS)-7a-Methyl-1,5-dioxo-octahydro-1H-inden-4-yl]propanoate => 3-[(3aS,4S,7aS)-7a-Methyl-1,5-dioxo-octahydro-1H-inden-4-yl]propanoyl-CoA. ATP + 3-[(3aS,4S,7aS)-7a-Methyl-1,5-dioxo-octahydro-1H-inden-4-yl]propanoate + CoA <=> AMP + Diphosphate + 3-[(3aS,4S,7aS)-7a-Methyl-1,5-dioxo-octahydro-1H-inden-4-yl]propanoyl-CoA (R10769, EC 6.2.1.41). Catalysed by HIP---CoA ligase: fadD (BN44_110053).
3-[(3aS,4S,7aS)-7a-Methyl-1,5-dioxo-octahydro-1H-inden-4-yl]propanoyl-CoA <=> 3-[(3aS,4S,5R,7aS)-5-Hydroxy-7a-methyl-1-oxooctahydro-1H-inden-4-yl]propanoyl-CoA (R13475, EC 1.1.-.-). Catalysed by hydroxylacyl dehydrogenase: BN44_110051.
3-[(3aS,4S,5R,7aS)-5-Hydroxy-7a-methyl-1-oxooctahydro-1H-inden-4-yl]propanoyl-CoA => (2E)-3-[(3aS,4S,5R,7aS)-5-Hydroxy-7a-methyl-1-oxooctahydro-1H-inden-4-yl]prop-2-enoyl-CoA. 3-[(3aS,4S,5R,7aS)-5-Hydroxy-7a-methyl-1-oxooctahydro-1H-inden-4-yl]propanoyl-CoA + Acceptor <=> (2E)-3-[(3aS,4S,5R,7aS)-5-Hydroxy-7a-methyl-1-oxooctahydro-1H-inden-4-yl]prop-2-enoyl-CoA + Reduced acceptor (R13476, EC 1.3.99.-). Catalysed by 5OH-HIP-CoA dehydrogenase: fadE (BN44_110056); 5OH-HIP-CoA dehydrogenase: fadE (BN44_110052).
(2E)-3-[(3aS,4S,5R,7aS)-5-Hydroxy-7a-methyl-1-oxooctahydro-1H-inden-4-yl]prop-2-enoyl-CoA => 3-[(3aS,4S,5R,7aS)-5-Hydroxy-7a-methyl-1-oxooctahydro-1H-inden-4-yl]-3-hydroxypropanoyl-CoA. (2E)-3-[(3aS,4S,5R,7aS)-5-Hydroxy-7a-methyl-1-oxooctahydro-1H-inden-4-yl]prop-2-enoyl-CoA + H2O <=> 3-[(3aS,4S,5R,7aS)-5-Hydroxy-7a-methyl-1-oxooctahydro-1H-inden-4-yl]-3-hydroxypropanoyl-CoA (R13477, EC 4.2.1.-). Catalysed by enoyl-CoA hydratase: BN44_10157.
3-[(3aS,4S,5R,7aS)-5-Hydroxy-7a-methyl-1-oxooctahydro-1H-inden-4-yl]-3-hydroxypropanoyl-CoA <=> 3-[(3aS,4S,5R,7aS)-5-Hydroxy-7a-methyl-1-oxooctahydro-1H-inden-4-yl]-3-oxopropanoyl-CoA (R13478). Catalysed by 3-hydroxyl acyl-CoA dehydrogenase: BN44_110040.
3-[(3aS,4S,5R,7aS)-5-Hydroxy-7a-methyl-1-oxooctahydro-1H-inden-4-yl]-3-oxopropanoyl-CoA => Acetyl-CoA + (3aS,4S,5R,7aS)-5-Hydroxy-7a-methyl-1-oxooctahydro-1H-indene-4-carboxyl-CoA. 3-[(3aS,4S,5R,7aS)-5-Hydroxy-7a-methyl-1-oxooctahydro-1H-inden-4-yl]-3-oxopropanoyl-CoA + CoA <=> (3aS,4S,5R,7aS)-5-Hydroxy-7a-methyl-1-oxooctahydro-1H-indene-4-carboxyl-CoA + Acetyl-CoA (R13479, EC 2.3.1.16). Catalysed by acetyl-CoA acyltransferase: fadA (BN44_110038), fadA (BN44_110048), ltp (BN44_60252).
(3aS,4S,5R,7aS)-5-Hydroxy-7a-methyl-1-oxooctahydro-1H-indene-4-carboxyl-CoA <=> (7aS)-7a-Methyl-1,5-dioxo-2,3,5,6,7,7a-hexahydro-1H-indene-4-carboxyl-CoA (R13480). Catalysed by hydroxylacyl dehydrogenase: BN44_110051; acyl-CoA dehydrogenase: BN44_110045.
(7aS)-7a-Methyl-1,5-dioxo-2,3,5,6,7,7a-hexahydro-1H-indene-4-carboxyl-CoA => (3R)-2-(2-carboxyethyl)-3-methyl-6-oxocyclohex-1-ene-1-carboxyl-CoA. (7aS)-7a-Methyl-1,5-dioxo-2,3,5,6,7,7a-hexahydro-1H-indene-4-carboxyl-CoA + H2O <=> (3R)-2-(2-carboxyethyl)-3-methyl-6-oxocyclohex-1-ene-1-carboxyl-CoA (R13481, EC 4.1.-.-). Catalysed by HIEC-CoA hydrolase: echA (BN44_110042).
(3R)-2-(2-carboxyethyl)-3-methyl-6-oxocyclohex-1-ene-1-carboxyl-CoA => 9-Carboxy-6-methyl-3,7-dioxononanoyl-CoA. (3R)-2-(2-carboxyethyl)-3-methyl-6-oxocyclohex-1-ene-1-carboxyl-CoA + H2O <=> 9-Carboxy-6-methyl-3,7-dioxononanoyl-CoA (R13482, EC 4.1.-.-). Catalysed by COCHEA-CoA hydrolase alpha subunit: BN44_110043; COCHEA-CoA hydrolase beta subunit: BN44_110044.
9-Carboxy-6-methyl-3,7-dioxononanoyl-CoA => Acetyl-CoA + 7-Carboxy-4-methyl-5-oxoheptanoyl-CoA. 9-Carboxy-6-methyl-3,7-dioxononanoyl-CoA + CoA <=> 7-Carboxy-4-methyl-5-oxoheptanoyl-CoA + Acetyl-CoA (R13483, EC 2.3.1.16). Catalysed by acetyl-CoA acyltransferase: fadA, ltp.
7-Carboxy-4-methyl-5-oxoheptanoyl-CoA => (2E)-7-Carboxy-4-methyl-5-oxohept-2-enoyl-CoA. 7-Carboxy-4-methyl-5-oxoheptanoyl-CoA + Acceptor <=> (2E)-7-Carboxy-4-methyl-5-oxohept-2-enoyl-CoA + Reduced acceptor (R13484, EC 1.3.99.-). Catalysed by acyl-CoA dehydrogenase: fadE (BN44_110054); acyl-CoA dehydrogenase: fadE (BN44_110055).
(2E)-7-Carboxy-4-methyl-5-oxohept-2-enoyl-CoA => 7-Carboxy-3-hydroxy-4-methyl-5-oxoheptanoyl-CoA. (2E)-7-Carboxy-4-methyl-5-oxohept-2-enoyl-CoA + H2O <=> 7-Carboxy-3-hydroxy-4-methyl-5-oxoheptanoyl-CoA (R13485, EC 4.2.1.-). Catalysed by enoyl-CoA hydratase: echA (BN44_40206).
Delta4-Dafachronic acid => (25S)-3-Oxocholest-4-en-26-oyl-CoA. ATP + Delta4-Dafachronic acid + CoA <=> AMP + Diphosphate + (25S)-3-Oxocholest-4-en-26-oyl-CoA (R10770, EC 6.2.1.42). Catalysed by 3-oxocholest-4-en-26-oate---CoA ligase: fadD (BN44_110003).
(25S)-3-Oxocholest-4-en-26-oyl-CoA => 3-Oxocholest-4,24-dien-26-oyl-CoA. (25S)-3-Oxocholest-4-en-26-oyl-CoA + Acceptor <=> 3-Oxocholest-4,24-dien-26-oyl-CoA + Reduced acceptor (R13463, EC 1.3.99.-). Catalysed by 3-oxocholest-4-en-26-oyl-CoA dehydrogenase alpha subunit: fadE (BN44_80181); 3-oxocholest-4-en-26-oyl-CoA dehydrogenase beta subunit: fadE (BN44_80182).
Cholest-4-en-3-one => (25R)-3-Oxocholest-4-en-26-oate. Cholest-4-en-3-one + 6 Reduced [2Fe-2S] ferredoxin + 3 Oxygen <=> (25R)-3-Oxocholest-4-en-26-oate + 6 Oxidized [2Fe-2S] ferredoxin + 4 H2O (R11361, EC 1.14.15.28). Catalysed by cholest-4-en-3-one 26-monooxygenase: cyp (BN44_110006).
(25R)-3-Oxocholest-4-en-26-oate => (25R)-3-Oxocholest-4-en-26-oyl-CoA. (25R)-3-Oxocholest-4-en-26-oate + ATP + CoA <=> (25R)-3-Oxocholest-4-en-26-oyl-CoA + AMP + Diphosphate (R13461, EC 6.2.1.42). Catalysed by 3-oxocholest-4-en-26-oate---CoA ligase: fadD.
(25R)-3-Oxocholest-4-en-26-oyl-CoA <=> (25S)-3-Oxocholest-4-en-26-oyl-CoA (R13462, EC 5.1.99.4). Catalysed by alpha-methylacyl-CoA racemase: far (BN44_10936), mcr (BN44_11273).
Cholesterol => Cholest-4-en-3-one. Cholesterol + NAD+ <=> Cholest-4-en-3-one + NADH + H+ (R09920, EC 1.1.1.145, 5.3.3.1). Catalysed by 3beta-hydroxy-Delta5-steroid dehydrogenase / steroid Delta-isomerase: BN44_11231.
5-Androstene-3,17-dione <=> Androstenedione (R09955, EC 5.3.3.1). Catalysed by steroid Delta-isomerase: BN44_10830.
3,24-Dioxocholest-4-en-26-oyl-CoA => Propanoyl-CoA + 3-Oxochol-4-en-24-oyl-CoA. 3,24-Dioxocholest-4-en-26-oyl-CoA + CoA <=> 3-Oxochol-4-en-24-oyl-CoA + Propanoyl-CoA (R13467, EC 2.3.1.16). Catalysed by acetyl-CoA acyltransferase: fadA, ltp.
3-Oxochol-4-en-24-oyl-CoA => 3-Oxochol-4,22-dien-24-oyl-CoA. 3-Oxochol-4-en-24-oyl-CoA + Acceptor <=> 3-Oxochol-4,22-dien-24-oyl-CoA + Reduced acceptor (R13468, EC 1.3.99.-). Catalysed by 3-oxochol-4-en-24-oyl-CoA dehydrogenase: fadE (BN44_110068).
3-Oxochol-4,22-dien-24-oyl-CoA => (22S)-Hydroxy-3-oxochol-4-en-24-oyl-CoA. 3-Oxochol-4,22-dien-24-oyl-CoA + H2O <=> (22S)-Hydroxy-3-oxochol-4-en-24-oyl-CoA (R13469). Catalysed by 3-oxochol-4,22-dien-24-oyl-CoA hydratase (S-form): BN44_110030.
(22S)-Hydroxy-3-oxochol-4-en-24-oyl-CoA => 3,22-Dioxochol-4-en-24-oyl-CoA. (22S)-Hydroxy-3-oxochol-4-en-24-oyl-CoA + NAD+ <=> 3,22-Dioxochol-4-en-24-oyl-CoA + NADH + H+ (R13470, EC 1.1.1.-). Catalysed by (22S)-hydroxy-3-oxochol-4-en-24-oyl-CoA dehydrogenase: BN44_80179.
3,22-Dioxochol-4-en-24-oyl-CoA => Acetyl-CoA + 3-Oxopregnene-20-carboxyl-CoA. 3,22-Dioxochol-4-en-24-oyl-CoA + CoA <=> 3-Oxopregnene-20-carboxyl-CoA + Acetyl-CoA (R13471, EC 2.3.1.16). Catalysed by acetyl-CoA acyltransferase: fadA, ltp.
3-Oxopregnene-20-carboxyl-CoA => 3-Oxo-4,17-pregnadiene-20-carboxyl-CoA. 3-Oxopregnene-20-carboxyl-CoA + Acceptor <=> 3-Oxo-4,17-pregnadiene-20-carboxyl-CoA + Reduced acceptor (R13472). Catalysed by 3-oxo-4-pregnene-20-carboxyl-CoA dehydrogenase alpha subunit: fadE (BN44_110036); 3-oxo-4-pregnene-20-carboxyl-CoA dehydrogenase beta subunit: fadE (BN44_110035).
3-Oxo-4,17-pregnadiene-20-carboxyl-CoA => 17-Hydroxy-3-oxo-4-pregnene-20-carboxyl-CoA. 3-Oxo-4,17-pregnadiene-20-carboxyl-CoA + H2O <=> 17-Hydroxy-3-oxo-4-pregnene-20-carboxyl-CoA (R13473, EC 4.2.1.-). Catalysed by 3-oxo-4,17-pregnadiene-20-carboxyl-CoA hydratase alpha subunit: BN44_110034; 3-oxo-4,17-pregnadiene-20-carboxyl-CoA hydratase beta subunit: BN44_110033.
17-Hydroxy-3-oxo-4-pregnene-20-carboxyl-CoA => Propanoyl-CoA + Androstenedione. 17-Hydroxy-3-oxo-4-pregnene-20-carboxyl-CoA <=> Androstenedione + Propanoyl-CoA (R13474, EC 4.1.3.-). Catalysed by 17-hydroxy-3-oxo-4-pregnene-20-carboxyl-CoA lyase: ltp (BN44_110032).
